One subsystem of Clostridium beijerincki beijerinckii NCIMB 8052 SEED model (ModelSEED/ProjectNotebooks), a genome-scale metabolic model of an organism or community that the file does not name: 9 reactions and 12 genes.

1. L-Histidinol-phosphate phosphohydrolase, EC 3.1.3.15
   H2O + L-histidinol-phosphate → Phosphate + H+ + L-Histidinol  (cytosol)
   Genes: (peg.2083) or (peg.969)

2. L-Histidinol:NAD+ oxidoreductase, EC 1.1.1.23
   NAD + L-Histidinol ⇌ NADH + H+ + L-Histidinal  (cytosol)
   Genes: peg.1307

3. L-Histidinal:NAD+ oxidoreductase, EC 1.1.1.23
   H2O + NAD + L-Histidinal ⇌ NADH + 2 H+ + L-Histidine  (cytosol)
   Genes: peg.1307

4. 5-Amino-2-oxopentanoate:2-oxoglutarate aminotransferase, EC 2.6.1.9
   2-Oxoglutarate + L-histidinol-phosphate ⇌ L-Glutamate + imidazole acetol-phosphate  (cytosol)
   Genes: (peg.1308) or (peg.1793)

5. 1-(5-Phospho-D-ribosyl)-ATP:pyrophosphate phosphoribosyl-transferase, EC 2.4.2.17
   ATP + PRPP → PPi + Phosphoribosyl-ATP  (cytosol)
   Genes: peg.1305 and peg.1306

6. Phosphoribosyl-ATP pyrophosphohydrolase, EC 3.6.1.31
   H2O + Phosphoribosyl-ATP → PPi + Phosphoribosyl-AMP  (cytosol)
   Genes: peg.1313 and peg.1314

7. 1-(5-phospho-D-ribosyl)-AMP 1,6-hydrolase, EC 3.5.4.19
   H2O + Phosphoribosyl-AMP ⇌ phosphoribosylformiminoaicar-phosphate  (cytosol)
   Genes: peg.1313 and peg.1314

8. Imidazole-glycerol-3-phosphate synthase, EC 2.4.2.-
   L-Glutamine + phosphoribulosylformimino-AICAR-phosphate → L-Glutamate + H+ + D-erythro-imidazol-glycerol-phosphate + AICAR  (cytosol)
   Genes: peg.1310 and peg.1312

9. D-erythro-1-(Imidazol-4-yl)glycerol 3-phosphate hydro-lyase, EC 4.2.1.19
   D-erythro-imidazol-glycerol-phosphate → H2O + imidazole acetol-phosphate  (cytosol)
   Genes: peg.1309

Subsystem: Histidine Biosynthesis